Path2Models BMID000000142339: Cysteine and methionine metabolism
Organism: Mycobacterium canettii CIPT 140070017
28 reactions and 26 genes.
The model assigns no subsystems; reactions are grouped by the KEGG pathway of their KEGG reaction, so a group may be only a fragment of its pathway. Arrows are two-way because the pipeline did not curate directions.

1. L-serine hydro-lyase (adding homocysteine; L-cystathionine-forming), EC 4.2.1.22
   H2O + L-cystathionine dizwitterion <=> homocysteine zwitterion + L-serine  (intracellular)
   Genes: BN45_30118

2. O4-succinyl-L-homoserine:hydrogen sulfide S-(3-amino-3-carboxypropyl)transferase, EC 2.5.1.-, 2.5.1.48, 4.2.99.9
   O-succinyl-L-homoserinate(1-) + hydrogen sulfide <=> homocysteine zwitterion + succinate(2-)  (intracellular)
   Genes: BN45_10435

3. 5-Methyltetrahydrofolate:L-homocysteine S-methyltransferase, EC 2.1.1.13, 2.1.1.14
   L-methionine zwitterion + (6S)-5,6,7,8-tetrahydrofolate <=> homocysteine zwitterion + 5-methyltetrahydrofolate(2-)  (intracellular)
   Genes: BN45_50445 or BN45_30183 or BN45_50841

4. L-cystathionine L-homocysteine-lyase (deaminating; pyruvate-forming), EC 4.4.1.8
   H2O + L-cystathionine dizwitterion <=> homocysteine zwitterion + NH4(+) + pyruvate  (intracellular)
   Genes: BN45_10087 or BN45_50628

5. 5-Methyltetrahydropteroyltri-L-glutamate:L-homocysteine S-methyltransferase, EC 2.1.1.14
   homocysteine zwitterion + 5-methyltetrahydropteroyltri-L-glutamate(4-) <=> tetrahydropteroyltri-L-glutamate(4-) + L-methionine zwitterion  (intracellular)
   Genes: BN45_30183 or BN45_50445 or BN45_50841

6. ATP:L-methionine S-adenosyltransferase, EC 2.5.1.6
   H2O + ATP + L-methionine zwitterion <=> diphosphate(3-) + S-adenosyl-L-methionine + phosphate  (intracellular)
   Genes: BN45_30483

7. S-Adenosyl-L-methionine:L-homocysteine S-methyltransferase, EC 2.1.1.-, 2.1.1.10
   H(+) + S-adenosyl-L-homocysteine + L-methionine zwitterion <=> homocysteine zwitterion + S-adenosyl-L-methionine  (intracellular)
   Genes: BN45_50841 or BN45_30183 or BN45_50445

8. S-Adenosyl-L-homocysteine hydrolase, EC 3.3.1.1
   S-adenosyl-L-homocysteine + H2O <=> homocysteine zwitterion + adenosine  (intracellular)
   Genes: BN45_60277

9. O-acetyl-L-homoserine:hydrogen sulfide S-(3-amino-3-carboxypropyl)transferase, EC 2.5.1.49, 4.2.99.10, 4.2.99.8
   O-acetyl-L-homoserine zwitterion + hydrogen sulfide <=> homocysteine zwitterion + acetate  (intracellular)
   Genes: BN45_60384

10. O3-acetyl-L-serine:hydrogen-sulfide 2-amino-2-carboxyethyltransferase, EC 2.5.1.47, 2.5.1.49, 2.5.1.65, 4.2.99.8
   acetate + L-cysteine zwitterion <=> O-acetyl-L-serine zwitterion + hydrogen sulfide  (intracellular)
   Genes: BN45_110039 or BN45_20137 or BN45_30418 or BN45_50692

11. acetyl-CoA:L-serine O-acetyltransferase, EC 2.3.1.30
   CoA + O-acetyl-L-serine zwitterion <=> acetyl-CoA(4-) + L-serine  (intracellular)
   Genes: BN45_50693

12. Acetyl-CoA:L-homoserine O-acetyltransferase, EC 2.3.1.31
   CoA + O-acetyl-L-homoserine zwitterion <=> acetyl-CoA(4-) + L-homoserine zwitterion  (intracellular)
   Genes: BN45_60385

13. L-Homoserine:NAD+ oxidoreductase, EC 1.1.1.3
   H(+) + NADH(2-) + L-aspartate 4-semialdehyde <=> L-homoserine zwitterion + NAD(+)  (intracellular)
   Genes: BN45_30366

14. L-homoserine:NADP+ oxidoreductase, EC 1.1.1.3
   H(+) + L-aspartate 4-semialdehyde + NADPH <=> L-homoserine zwitterion + NADP(+)  (intracellular)
   Genes: BN45_30366

15. L-Aspartate-4-semialdehyde:NADP+ oxidoreductase (phosphorylating), EC 1.2.1.11
   H(+) + 4-phosphonato-L-aspartic acid(2-) + NADPH <=> L-aspartate 4-semialdehyde + NADP(+) + phosphate  (intracellular)
   Genes: BN45_110066

16. L-Serine hydro-lyase, EC 4.3.1.17
   2-aminoacrylic acid + H2O <=> L-serine  (intracellular)
   Genes: BN45_10081

17. O3-Acetyl-L-serine acetate-lyase (adding hydrogen sulfide), EC 2.5.1.47, 2.5.1.48
   H(+) + S-sulfo-L-cysteine + acetate <=> trioxidosulfanidosulfate(1-) + O-acetyl-L-serine zwitterion  (intracellular)
   Genes: BN45_30418

18. 3-Mercaptopyruvate:cyanide sulfurtransferase, EC 2.8.1.2
   pyruvate + trioxidosulfanidosulfate(1-) <=> 3-mercaptopyruvate + HSO(3)(-)  (intracellular)
   Genes: BN45_50624 or BN45_60115 or BN45_60321

19. O-acetyl-L-homoserine acetate-lyase (L-homocysteine forming), EC 2.5.1.49
   H(+) + thioredoxin + trioxidosulfanidosulfate(1-) + O-acetyl-L-homoserine zwitterion <=> homocysteine zwitterion + thioredoxin disulfide + acetate + HSO(3)(-)  (intracellular)
   Genes: BN45_60384

20. Trimethylaminoacetate:L-homosysteine S-methyltransferase, EC 2.1.1.5
   homocysteine zwitterion + betaine <=> N,N-dimethylglycine zwitterion + L-methionine zwitterion  (intracellular)
   Genes: BN45_30183 or BN45_50445 or BN45_50841

21. L-Cysteine hydrogen-sulfide-lyase (deaminating; pyruvate-forming), EC 4.1.99.1, 4.4.1.1, 4.4.1.8
   H2O + L-cysteine zwitterion <=> H(+) + NH4(+) + pyruvate + hydrogen sulfide  (intracellular)
   Genes: BN45_10087 or BN45_50628

22. L-Cystine L-Cysteine-lyase (deaminating), EC 4.4.1.1, 4.4.1.8
   H2O + L-cystine zwitterion <=> NH4(+) + pyruvate + 3-disulfanyl-L-alanine zwitterion  (intracellular)
   Genes: BN45_10087 or BN45_50628

23. ATP:L-aspartate 4-phosphotransferase, EC 2.7.2.4
   ATP + L-aspartate(1-) <=> 4-phosphonato-L-aspartic acid(2-) + ADP  (intracellular)
   Genes: BN45_110067

24. S-methyl-5'-thioadenosine:phosphate S-methyl-5-thio-alpha-D-ribosyl-transferase, EC 2.4.2.28
   adenine + S-methyl-5-thio-alpha-D-ribose 1-phosphate(2-) <=> 5'-S-methyl-5'-thioadenosine + phosphate  (intracellular)
   Genes: BN45_10602

25. Methylthioadenosine methylthioribohydrolase, EC 3.2.2.16, 3.2.2.9
   adenine + 5-S-methyl-5-thio-alpha-D-ribofuranose <=> 5'-S-methyl-5'-thioadenosine + H2O  (intracellular)
   Genes: BN45_10107

26. S-adenosylmethioninamine:putrescine 3-aminopropyltransferase, EC 2.5.1.16
   H(+) + spermidine(3+) + 5'-S-methyl-5'-thioadenosine <=> putrescine + S-adenosylmethioninaminium  (intracellular)
   Genes: BN45_50992

27. S-adenosylmethioninamine:spermidine 3-aminopropyltransferase, EC 2.5.1.16, 2.5.1.22
   H(+) + 5'-S-methyl-5'-thioadenosine + spermine(4+) <=> spermidine(3+) + S-adenosylmethioninaminium  (intracellular)
   Genes: BN45_50992

28. S-Adenosyl-L-homocysteine homocysteinylribohydrolase, EC 3.2.2.9
   adenine + S-(5-deoxy-D-ribos-5-yl)-L-homocysteine zwitterion <=> S-adenosyl-L-homocysteine + H2O  (intracellular)
   Genes: BN45_10107